Cyanoamino acid metabolism in Streptococcus gallolyticus
Subsystem of 315405.105 (emmamglass/ProbioticsAndWomensHealth), a genome-scale metabolic model of Streptococcus gallolyticus. It holds 4 reactions and 3 genes.
The model file names no subsystems; reactions are grouped by the subsystem or pathway that their identifiers have in BiGG, VMH, KEGG or MetaCyc, so a group may be only a fragment of its pathway.
Gene identifiers with a prefix, such as gms:SOIL9_79060, appear to be sequence matches in KEGG and can belong to other species.

reaction | equation | compartment | EC | gene rule | PMID
rxn15410_c: alpha-Aminopropiononitrile aminohydrolase | alpha-Aminopropiononitrile + 2 H2O + H+ <-> NH3 + D-Alanine | cytosol | 3.5.5.1 | gms:SOIL9_79060 | -
rxn15274_c: gamma-Amino-gamma-cyanobutanoate aminohydrolase | 4-Amino-4-cyanobutanoic acid + 2 H2O <-> NH3 + D-Glutamate | cytosol | 3.5.5.1 | gms:SOIL9_79060 | -
rxn15343_c: (R)-Prunasin beta-D-glucohydrolase | H2O + (R)-Prunasin <-> Mandelonitrile + ALPHA-D-GLUCOSE | cytosol | 3.2.1.118 | now:GBF35_11770 or noa:BKM31_32915 | -
rxn15387_c: amygdalin beta-glucosidase | (R)-Prunasin + ALPHA-D-GLUCOSE <-> (R)-Amygdalin + H2O | cytosol | 3.2.1.117 | now:GBF35_11770 or noa:BKM31_32915 | -